A KEGG organism pathway
Organism: Sulfitobacter sp. D7 (Prokaryotes > Bacteria > Alphaproteobacteria > Sulfitobacter)
Derived from the reference map by orthology, which does not show that the pathway is active here.

Reaction sequence 1:
(1) Nitrate => Nitrite. Nitrite + Acceptor + H2O <=> Nitrate + Reduced acceptor (R00798, EC 1.7.99.-). Catalysed by assimilatory nitrate reductase catalytic subunit: B5M07_19235.
(2) Nitrite => Ammonia. Ammonia + 3 NAD+ + 2 H2O <=> Nitrite + 3 NADH + 3 H+ (R00787, EC 1.7.1.4). Catalysed by nitrite reductase [NAD(P)H] small subunit: B5M07_19240; nitrite reductase [NAD(P)H] large subunit: B5M07_19245. Alternatively: Ammonia + 3 NADP+ + 2 H2O <=> Nitrite + 3 NADPH + 3 H+ (R00789, EC 1.7.1.4). Catalysed by nitrite reductase [NAD(P)H] small subunit: B5M07_19240; nitrite reductase [NAD(P)H] large subunit: B5M07_19245.

The pathway described above: Nitrogen cycle - Sulfitobacter sp. D7
KEGG pathway suld01310
Class: Pathway map

This map is essentially the same as map00910 Nitrogen metabolism, but an emphasis here is how chemical compounds are transformed as a biogeochemical cycle and how different microorganisms are involved in specific transformation processes represented by KEGG module M numbers. They include: nitrogen fixation of converting atmospheric nitrogen to ammonia by diazotrophs, such as Rhizobium and Klebsiella, nitrification or oxidation of ammonia to nitrite and nitrate by denitrifying bacteria, such as Nitrosospira, denitrification or reduction of nitrate ultimately to molecular nitrogen by denitrifying bacteria, such as Pseudomonas, dissimilatory nitrate reduction from nitrate to ammonia by many bacteria including Enterobacteria, and annamox or anaerobic ammonium oxidation for conversion of nitrite and ammonium ion directly to molecular nitrogen by certain Planctomycetota. In the nitrogen cycle, eukaryotes are involved only in the energy-consuming assimilatory nitrate reduction. More details of organism groups responsible for each transformation step can be viewed from Taxonomy mapping.

Modules complete in this genome:
  Assimilatory nitrate reduction, nitrate => ammonia (M00531)
